One subsystem of bin15.fa_assembly.RAST.mdl (vicru93/Community-scale-metabolic-modelling-in-AD), a genome-scale metabolic model of an organism or community that the file does not name: 22 reactions and 25 genes.
The model file names no subsystems; reactions are grouped by the subsystem or pathway that their identifiers have in BiGG, VMH, KEGG or MetaCyc, so a group may be only a fragment of its pathway.

1. (3R)-3-Hydroxybutanoyl-[acyl-carrier-protein] hydro-lyase, EC 4.2.1.59, 2.3.1.85, 4.2.1.58, 4.2.1.61, 2.3.1.86
   (R)-3-Hydroxyoctanoyl-[acyl-carrier protein] <=> H2O + (2E)-Octenoyl-[acp]  (cytosol)
   Genes: bin15.fa_assembly.RAST.CDS.1473 and bin15.fa_assembly.RAST.CDS.1473_mRNA
   KEGG R04537; MetaNetX MNXR94888

2. biotin-carboxyl-carrier-protein:carbon-dioxide ligase (ADP-forming), EC 6.3.4.14
   ATP + H2CO3 + Holo-[carboxylase] => ADP + Phosphate + H+ + Carboxybiotin-carboxyl-carrier protein  (cytosol)
   Genes: bin15.fa_assembly.RAST.CDS.1336
   Rhea 13504; KEGG R04385; MetaNetX MNXR96330

3. (3R)-3-Hydroxybutanoyl-[acyl-carrier-protein] hydro-lyase, EC 4.2.1.58
   (R)-3-Hydroxybutanoyl-[acyl-carrier protein] <=> H2O + But-2-enoyl-[acyl-carrier protein]  (cytosol)
   Genes: bin15.fa_assembly.RAST.CDS.1473 and bin15.fa_assembly.RAST.CDS.1473_mRNA
   KEGG R04428; MetaNetX MNXR94886

4. fatty-acid--CoA ligase (hexadecenoate), peroxisomal
   ATP + CoA + hexadecenoate => PPi + AMP + Hexadecenoyl-CoA  (cytosol)
   Genes: bin15.fa_assembly.RAST.CDS.1490_mRNA and bin15.fa_assembly.RAST.CDS.766_mRNA and bin15.fa_assembly.RAST.CDS.424 and bin15.fa_assembly.RAST.CDS.766 and bin15.fa_assembly.RAST.CDS.424_mRNA and bin15.fa_assembly.RAST.CDS.1275 and bin15.fa_assembly.RAST.CDS.1275_mRNA and bin15.fa_assembly.RAST.CDS.1490
   MetaNetX MNXR136034

5. (3R)-3-Hydroxybutanoyl-[acyl-carrier-protein] hydro-lyase, EC 4.2.1.58, 4.2.1.59, 2.3.1.85, 2.3.1.86
   D-3-Hydroxyhexanoyl-[acp] <=> H2O + (2E)-Hexenoyl-[acp]  (cytosol)
   Genes: bin15.fa_assembly.RAST.CDS.1473 and bin15.fa_assembly.RAST.CDS.1473_mRNA
   KEGG R04954; MetaNetX MNXR94887, MNXR122848

6. Palmitate:CoA ligase (AMP-forming), EC 6.2.1.3
   ATP + CoA + Palmitate => PPi + AMP + H+ + Palmitoyl-CoA  (cytosol)
   Genes: bin15.fa_assembly.RAST.CDS.1490_mRNA and bin15.fa_assembly.RAST.CDS.766_mRNA and bin15.fa_assembly.RAST.CDS.424 and bin15.fa_assembly.RAST.CDS.766 and bin15.fa_assembly.RAST.CDS.424_mRNA and bin15.fa_assembly.RAST.CDS.1275 and bin15.fa_assembly.RAST.CDS.1275_mRNA and bin15.fa_assembly.RAST.CDS.1490
   Rhea 30754; KEGG R01280; MetaNetX MNXR99153

7. (3R)-3-Hydroxybutanoyl-[acyl-carrier-protein] hydro-lyase, EC 4.2.1.61, 4.2.1.59, 4.2.1.60, 4.2.1.58, 2.3.1.85, 2.3.1.86
   D-3-Hydroxydodecanoyl-[acp] <=> H2O + (2E)-Dodecenoyl-[acp]  (cytosol)
   Genes: bin15.fa_assembly.RAST.CDS.1473 and bin15.fa_assembly.RAST.CDS.1473_mRNA
   KEGG R04965; MetaNetX MNXR94877, MNXR122851

8. Acetyl-CoA:carbon-dioxide ligase (ADP-forming), EC 6.4.1.2
   ATP + Acetyl-CoA + H2CO3 => ADP + Phosphate + H+ + Malonyl-CoA  (cytosol)
   Genes: (bin15.fa_assembly.RAST.CDS.727_mRNA and bin15.fa_assembly.RAST.CDS.1372 and bin15.fa_assembly.RAST.CDS.1372_mRNA and bin15.fa_assembly.RAST.CDS.727) or (bin15.fa_assembly.RAST.CDS.728_mRNA and bin15.fa_assembly.RAST.CDS.728)
   Rhea 11311, 11309; KEGG R00742; MetaNetX MNXR95219

9. Malonyl-CoA:[acyl-carrier-protein] S-malonyltransferase, EC 2.3.1.85, 2.3.1.86, 2.3.1.39
   H+ + Malonyl-CoA + ACP <=> CoA + Malonyl-acyl-carrierprotein-  (cytosol)
   Genes: bin15.fa_assembly.RAST.CDS.1493_mRNA and bin15.fa_assembly.RAST.CDS.1493
   Rhea 41795; KEGG R01626; MetaNetX MNXR101421

10. butyryl-[acyl-carrier protein]:malonyl-[acyl-carrier-protein] C-acyltransferase (decarboxylating), EC 2.3.1.179, 2.3.1.180, 2.3.1.41, 2.3.1.85, 2.3.1.86
   Butyryl-ACP + Malonyl-acyl-carrierprotein- => CO2 + 3-Oxohexanoyl-[acp] + ACP  (cytosol)
   Genes: (bin15.fa_assembly.RAST.CDS.460_mRNA and bin15.fa_assembly.RAST.CDS.460) or (bin15.fa_assembly.RAST.CDS.459_mRNA and bin15.fa_assembly.RAST.CDS.7 and bin15.fa_assembly.RAST.CDS.7_mRNA and bin15.fa_assembly.RAST.CDS.459)
   Rhea 42251; KEGG R04952; MetaNetX MNXR109245

11. acetyl-CoA:[acyl-carrier-protein] S-acetyltransferase, EC 2.3.1.179, 2.3.1.180, 2.3.1.38, 2.3.1.85, 2.3.1.86
   Acetyl-CoA + ACP <=> CoA + Acetyl-ACP  (cytosol)
   Genes: bin15.fa_assembly.RAST.CDS.1493_mRNA and bin15.fa_assembly.RAST.CDS.1493
   KEGG R01624; MetaNetX MNXR95376

12. Acyl-[acyl-carrier-protein]:malonyl-[acyl-carrier-protein] C-acyltransferase (decarboxylating), EC 2.3.1.179, 2.3.1.180, 2.3.1.41, 2.3.1.85, 2.3.1.86
   Malonyl-acyl-carrierprotein- + Acetyl-ACP => CO2 + Acetoacetyl-ACP + ACP  (cytosol)
   Genes: (bin15.fa_assembly.RAST.CDS.460_mRNA and bin15.fa_assembly.RAST.CDS.460) or (bin15.fa_assembly.RAST.CDS.459_mRNA and bin15.fa_assembly.RAST.CDS.7 and bin15.fa_assembly.RAST.CDS.7_mRNA and bin15.fa_assembly.RAST.CDS.459)
   KEGG R04355; MetaNetX MNXR100912

13. hexanoyl-[acyl-carrier protein]:malonyl-[acyl-carrier-protein] C-acyltransferase (decarboxylating), EC 2.3.1.179, 2.3.1.180, 2.3.1.41, 2.3.1.85, 2.3.1.86
   H+ + Hexanoyl-ACP + Malonyl-acyl-carrierprotein- => CO2 + 3-oxooctanoyl-acp + ACP  (cytosol)
   Genes: (bin15.fa_assembly.RAST.CDS.460_mRNA and bin15.fa_assembly.RAST.CDS.460) or (bin15.fa_assembly.RAST.CDS.459_mRNA and bin15.fa_assembly.RAST.CDS.7 and bin15.fa_assembly.RAST.CDS.7_mRNA and bin15.fa_assembly.RAST.CDS.459)
   KEGG R04957; MetaNetX MNXR109248

14. FabH, EC 2.3.1.180
   Acetyl-CoA + Malonyl-acyl-carrierprotein- => CoA + CO2 + Acetoacetyl-ACP  (cytosol)
   Genes: bin15.fa_assembly.RAST.CDS.460
   Rhea 12083, 12081; KEGG R10707; MetaNetX MNXR100913

15. Decanoyl-[acyl-carrier protein]:malonyl-[acyl-carrier-protein] C-acyltransferase (decarboxylating), EC 2.3.1.179, 2.3.1.180, 2.3.1.41, 2.3.1.85, 2.3.1.86
   Decanoyl-ACP + Malonyl-acyl-carrierprotein- => CO2 + 3-oxododecanoyl-acp + ACP  (cytosol)
   Genes: (bin15.fa_assembly.RAST.CDS.460_mRNA and bin15.fa_assembly.RAST.CDS.460) or (bin15.fa_assembly.RAST.CDS.459_mRNA and bin15.fa_assembly.RAST.CDS.7 and bin15.fa_assembly.RAST.CDS.7_mRNA and bin15.fa_assembly.RAST.CDS.459)
   KEGG R04963; MetaNetX MNXR109254

16. dodecanoyl-[acyl-carrier-protein]:malonyl-[acyl-carrier-protein] C-acyltransferase (decarboxylating), EC 2.3.1.179, 2.3.1.180, 2.3.1.41, 2.3.1.85, 2.3.1.86
   Dodecanoyl-ACP + Malonyl-acyl-carrierprotein- => CO2 + 3-oxotetradecanoyl-acp + ACP  (cytosol)
   Genes: (bin15.fa_assembly.RAST.CDS.460_mRNA and bin15.fa_assembly.RAST.CDS.460) or (bin15.fa_assembly.RAST.CDS.459_mRNA and bin15.fa_assembly.RAST.CDS.7 and bin15.fa_assembly.RAST.CDS.7_mRNA and bin15.fa_assembly.RAST.CDS.459)
   KEGG R04726; MetaNetX MNXR109082

17. (3R)-3-Hydroxytetradecanoyl-[acyl-carrier-protein]:NADP+ oxidoreductase, EC 1.1.1.100, 2.3.1.85, 2.3.1.86
   NADPH + 3-oxotetradecanoyl-acp => NADP + HMA  (cytosol)
   KEGG R04566; MetaNetX MNXR94944

18. (3R)-3-Hydroxypalmitoyl-[acyl-carrier-protein] hydro-lyase, EC 2.3.1.85, 4.2.1.59, 4.2.1.61, 2.3.1.86
   HMA <=> H2O + (2E)-Tetradecenoyl-[acp]  (cytosol)
   Genes: bin15.fa_assembly.RAST.CDS.1473 and bin15.fa_assembly.RAST.CDS.1473_mRNA
   KEGG R04568; MetaNetX MNXR94879

19. Tetradecanoyl-[acyl-carrier protein]:malonyl-[acyl-carrier-protein] C-acyltransferase (decarboxylating), EC 2.3.1.179, 2.3.1.180, 2.3.1.41, 2.3.1.85, 2.3.1.86
   Myristoyl-ACP + Malonyl-acyl-carrierprotein- => CO2 + 3-oxohexadecanoyl-acp + ACP  (cytosol)
   Genes: (bin15.fa_assembly.RAST.CDS.460_mRNA and bin15.fa_assembly.RAST.CDS.460) or (bin15.fa_assembly.RAST.CDS.459_mRNA and bin15.fa_assembly.RAST.CDS.7 and bin15.fa_assembly.RAST.CDS.7_mRNA and bin15.fa_assembly.RAST.CDS.459)
   KEGG R04968; MetaNetX MNXR109257

20. Octanoyl-[acyl-carrier protein]:malonyl-[acyl-carrier-protein] C-acyltransferase (decarboxylating), EC 2.3.1.179, 2.3.1.180, 2.3.1.41, 2.3.1.85, 2.3.1.86
   Octanoyl-ACP + Malonyl-acyl-carrierprotein- => CO2 + 3-oxodecanoyl-acp + ACP  (cytosol)
   Genes: (bin15.fa_assembly.RAST.CDS.460_mRNA and bin15.fa_assembly.RAST.CDS.460) or (bin15.fa_assembly.RAST.CDS.459_mRNA and bin15.fa_assembly.RAST.CDS.7 and bin15.fa_assembly.RAST.CDS.7_mRNA and bin15.fa_assembly.RAST.CDS.459)
   KEGG R04960; MetaNetX MNXR109251

21. (3R)-3-Hydroxypalmitoyl-[acyl-carrier-protein] hydro-lyase, EC 2.3.1.85, 4.2.1.61, 2.3.1.86
   R-3-hydroxypalmitoyl-acyl-carrierprotein- <=> H2O + (2E)-Hexadecenoyl-[acp]  (cytosol)
   Genes: bin15.fa_assembly.RAST.CDS.1473 and bin15.fa_assembly.RAST.CDS.1473_mRNA
   KEGG R04544; MetaNetX MNXR94881

22. (3R)-3-Hydroxybutanoyl-[acyl-carrier-protein] hydro-lyase, EC 2.3.1.85, 4.2.1.60, 4.2.1.58, 4.2.1.61, 2.3.1.86
   (R)-3-Hydroxydecanoyl-[acyl-carrier protein] <=> H2O + H+ + (2E)-Decenoyl-[acp]  (cytosol)
   Genes: bin15.fa_assembly.RAST.CDS.1473 and bin15.fa_assembly.RAST.CDS.1473_mRNA
   KEGG R04535; MetaNetX MNXR94876

Subsystem: Fatty acid biosynthesis